Bacterial secretion system - Streptococcus pneumoniae TCH8431/19A (serotype 19A)
KEGG pathway snc03070
Organism: Streptococcus pneumoniae TCH8431/19A (serotype 19A) (Prokaryotes > Bacteria > Bacilli > Streptococcus)
Projected from a reference pathway through KEGG orthologs, so not all of it need apply to this organism.
Only part of this genome's gene assignments is listed here.
Class: Environmental Information Processing > Membrane transport

## Genes
secA (HMPREF0837_11944): preprotein translocase, SecA subunit [K03070; EC 7.4.2.8]
secE (HMPREF0837_10004): preprotein translocase subunit SecE [K03073]
secG (HMPREF0837_11515): preprotein translocase subunit SecG [K03075]
secY (HMPREF0837_10541): preprotein translocase subunit SecY [K03076]
ffh (HMPREF0837_11213): signal recognition particle protein [K03106; EC 3.6.5.4]
ftsY (HMPREF0837_11257): fused signal recognition particle receptor [K03110]
